# Phosphatidylcholine Biosynthesis PC(20:2(11Z,14Z)/20:1(11Z)) (PW151902)

Organism: Bos taurus
Category: Metabolic
Propagated by homology from PW015505

## Summary
Phosphatidylcholines (PC) are a class of phospholipids that incorporate a phosphocholine headgroup into a diacylglycerol backbone. They are the most abundant phospholipid in eukaryotic cell membranes and has both structural and signalling roles. In eukaryotes, there exist two phosphatidylcholine biosynthesis pathways: the Kennedy pathway and the methylation pathway. The Kennedy pathway begins with the direct phosphorylation of free choline into phosphocholine followed by conversion into CDP-choline and subsequently phosphatidylcholine. It is the major synthesis route in animals. The methylation pathway involves the 3 successive methylations of phosphatidylethanolamine to form phosphatidylcholine. The first reaction of the Kennedy pathway involves the cytosol-localized enzyme choline/ethanolamine kinase catalyzing the conversion of choline into phosphocholine. Second, choline-phosphate cytidylyltransferase, localized to the endoplasmic reticulum membrane, catalyzes the conversion of phosphocholine to CDP-choline. Last, choline/ethanolaminephosphotransferase catalyzes phosphatidylcholine biosynthesis from CDP-choline. It requires either magnesium or manganese ions as cofactors. A parallel Kennedy pathway forms phosphatidylethanolamine from ethanolamine - the only difference being a different enzyme, ethanolamine-phosphate cytidylyltransferase, catalyzing the second step. Phosphatidylethanolamine is also synthesized from phosphatidylserine in the mitochondrial membrane by phosphatidylserine decarboxylase. Phosphatidylethanolamine funnels into the methylation pathway in which phosphatidylethanolamine N-methyltransferase (PEMT) then catalyzes three sequential N-methylation steps to convert phosphatidylethanolamine to phosphatidylcholine. PEMT uses S-adenosyl-L-methionine as a methyl donor.

## Reactions among these elements
1. Ethanolamine + Adenosine triphosphate => O-Phosphoethanolamine + Adenosine diphosphate + Hydrogen Ion; enzyme: Choline/ethanolamine kinase
2. Cytidine triphosphate + O-Phosphoethanolamine => Pyrophosphate + CDP-ethanolamine; enzyme: Ethanolamine-phosphate cytidylyltransferase (PCYT2)
3. CDP-ethanolamine + DG(20:2(11Z,14Z)/20:1(11Z)/0:0) => Cytidine monophosphate + PE(20:2(11Z,14Z)/20:1(11Z)); enzyme: Choline/ethanolaminephosphotransferase
4. S-Adenosylmethionine + PE(20:2(11Z,14Z)/20:1(11Z)) => S-Adenosylhomocysteine + PE-NMe(20:2(11Z,14Z)/20:1(11Z)); enzyme: Phosphatidylethanolamine N-methyltransferase
5. PE-NMe(20:2(11Z,14Z)/20:1(11Z)) + S-Adenosylmethionine => PE-NMe2(20:2(11Z,14Z)/20:1(11Z)) + S-Adenosylhomocysteine; enzyme: Phosphatidylethanolamine N-methyltransferase
6. S-Adenosylmethionine + PE-NMe2(20:2(11Z,14Z)/20:1(11Z)) => S-Adenosylhomocysteine + PC(20:2(11Z,14Z)/20:1(11Z)); enzyme: Phosphatidylethanolamine N-methyltransferase
7. Choline + Adenosine triphosphate => Phosphorylcholine + Adenosine diphosphate; enzyme: Choline/ethanolamine kinase
8. Phosphorylcholine + Cytidine triphosphate + Hydrogen Ion => CDP-Choline + Pyrophosphate; enzyme: Choline-phosphate cytidylyltransferase (PCYT2)
9. CDP-Choline + DG(20:2(11Z,14Z)/20:1(11Z)/0:0) => Cytidine monophosphate + Hydrogen Ion + PC(20:2(11Z,14Z)/20:1(11Z)); enzyme: Choline/ethanolaminephosphotransferase
10. Phosphorylcholine => CDP-Choline; enzyme: Choline-phosphate cytidylyltransferase A (PCYT2)
11. PS(20:2(11Z,14Z)/20:1(11Z)) => PE(20:2(11Z,14Z)/20:1(11Z)) + Carbon dioxide; enzyme: Phosphatidylserine decarboxylase

## Proteins
Ethanolamine-phosphate cytidylyltransferase (PCYT2, Q5EA75); Phosphatidylethanolamine N-methyltransferase (PEMT, Q7YRH6); Choline-phosphate cytidylyltransferase; Choline/ethanolamine kinase; Choline/EthanolaminePhosphoTransferase

## Genes in the diagram
CHKA, CHPT1

## Metabolites
Adenosine diphosphate; Adenosine triphosphate; Carbon dioxide; CDP-Choline; CDP-ethanolamine; Choline; Cytidine monophosphate; Cytidine triphosphate; DG(20:2(11Z,14Z)/20:1(11Z)/0:0); Ethanolamine; Hydrogen Ion; O-Phosphoethanolamine; PC(20:2(11Z,14Z)/20:1(11Z)); PE(20:2(11Z,14Z)/20:1(11Z)); PE-NMe(20:2(11Z,14Z)/20:1(11Z)); PE-NMe2(20:2(11Z,14Z)/20:1(11Z)); Phosphorylcholine; PS(20:2(11Z,14Z)/20:1(11Z)); Pyrophosphate; S-Adenosylhomocysteine; S-Adenosylmethionine